Retinol metabolism in Streptococcus mutans serotype c (strain ATCC 700610 / UA159)
Subsystem of Path2Models BMID000000141469, a genome-scale metabolic model of Streptococcus mutans serotype c (strain ATCC 700610 / UA159). It holds 2 reactions and 2 genes.
The model assigns no subsystems; reactions are grouped by the KEGG pathway of their KEGG reaction, so a group may be only a fragment of its pathway. Arrows are two-way because the pipeline did not curate directions.

reaction | equation | compartment | EC | gene rule | PMID
retinol:NAD+ oxidoreductase | H(+) + NADH(2-) + retinal <-> all-trans-retinol + NAD(+) | intracellular | 1.1.1.1, 1.1.1.105 | SMU_119 or SMU_1867c | -
retinol: NADP+ oxidoreductase | H(+) + retinal + NADPH <-> all-trans-retinol + NADP(+) | intracellular | 1.1.1.-, 1.1.1.105, 1.1.1.300 | SMU_119 or SMU_1867c | -

Genes: SMU_119, SMU_1867c